Streptomycin biosynthesis - Listeria monocytogenes F2365 (serotype 4b)
KEGG pathway lmf00521
Organism: Listeria monocytogenes F2365 (serotype 4b) (Prokaryotes > Bacteria > Bacilli > Listeria)
The steps and any description are KEGG's general ones. This genome's genes are matched to them by orthology.
Class: Metabolism > Biosynthesis of other secondary metabolites

[Reactions]
* D-Glucose 1-phosphate <=> D-Glucose 6-phosphate (R08639, EC 5.4.2.2). Catalysed by phosphoglucomutase: LMOf2365_2448.
* 1D-myo-Inositol 3-phosphate => myo-Inositol. 1D-myo-Inositol 3-phosphate + H2O <=> myo-Inositol + Orthophosphate (R01187, EC 3.1.3.25). Catalysed by myo-inositol-1(or 4)-monophosphatase: LMOf2365_1083.
* D-Glucose => D-Glucose 6-phosphate. ATP + D-Glucose <=> ADP + D-Glucose 6-phosphate (R00299, EC 2.7.1.2). Catalysed by glucokinase: glcK (LMOf2365_1356).
